Pathway: Furfural degradation - Pseudonocardia sp. AL041005-10
KEGG pathway psea00365
Organism: Pseudonocardia sp. AL041005-10 (Prokaryotes > Bacteria > Actinomycetota > Pseudonocardia)
Genes are placed on KEGG's reference pathway by orthology. The organism may not use every step.
Class: Metabolism > Xenobiotics biodegradation and metabolism

## Reactions
2-Furoate => 2-Furoyl-CoA. ATP + 2-Furoate + CoA <=> AMP + Diphosphate + 2-Furoyl-CoA (R02986, EC 6.2.1.31). Catalysed by 2-furoate---CoA ligase: WY02_08315.
2-Furoyl-CoA => S-(5-Hydroxy-2-furoyl)-CoA. 2-Furoyl-CoA + Acceptor + H2O <=> S-(5-Hydroxy-2-furoyl)-CoA + Reduced acceptor (R02987, EC 1.3.99.8). Catalysed by 2-furoyl-CoA dehydrogenase large subunit: WY02_08310; 2-furoyl-CoA dehydrogenase FAD binding subunit: WY02_08300, WY02_22155.
2-Oxoglutaryl-CoA => 2-Oxoglutarate. 2-Oxoglutaryl-CoA + H2O <=> 2-Oxoglutarate + CoA (R10210). Catalysed by 2-oxoglutaroyl-CoA hydrolase: WY02_08305.
